One subsystem of Path2Models BMID000000141177, a genome-scale metabolic model of Buchnera aphidicola subsp. Baizongia pistaciae (strain Bp): 11 reactions and 13 genes.
The model assigns no subsystems; reactions are grouped by the KEGG pathway of their KEGG reaction, so a group may be only a fragment of its pathway. Arrows are two-way because the pipeline did not curate directions.

1. UTP:N-acetyl-alpha-D-glucosamine-1-phosphate uridylyltransferase, EC 2.7.7.23
   H(+) + diphosphate(3-) + UDP-N-acetyl-alpha-D-glucosamine(2-) <-> H(+) + UTP (3-) + N-acetyl-alpha-D-glucosamine 1-phosphate(2-)  (intracellular)
   Genes: bbp029 or MetaCyc_BU027_MONOMER

2. Acetyl-CoA:D-glucosamine-1-phosphate N-acetyltransferase, EC 2.3.1.157
   H(+) + CoA + N-acetyl-alpha-D-glucosamine 1-phosphate(2-) <-> acetyl-CoA(4-) + alpha-D-glucosamine 1-phosphate(1-)  (intracellular)
   Genes: bbp029

3. D-Glucosamine 1-phosphate 1,6-phosphomutase, EC 5.4.2.10, 5.4.2.2
   alpha-D-glucosamine 1-phosphate(1-) <-> 2-ammonio-2-deoxy-D-glucopyranose 6-phosphate(1-)  (intracellular)
   Genes: bbp344

4. L-glutamine:D-fructose-6-phosphate isomerase (deaminating), EC 2.6.1.16
   L-glutamine zwitterion + beta-D-fructofuranose 6-phosphate(2-) <-> 2-ammonio-2-deoxy-D-glucopyranose 6-phosphate(1-) + L-glutamate  (intracellular)
   Genes: bbp028 or MetaCyc_BU026_MONOMER

5. D-glucosamine-6-phosphate aminohydrolase (ketol isomerizing), EC 3.5.99.6
   H2O + 2-ammonio-2-deoxy-D-glucopyranose 6-phosphate(1-) <-> NH4(+) + beta-D-fructofuranose 6-phosphate(2-)  (intracellular)
   Genes: bbp028

6. alpha-D-Glucose 6-phosphate ketol-isomerase, EC 5.3.1.9
   beta-D-fructofuranose 6-phosphate(2-) <-> alpha-D-glucose 6-phosphate(2-)  (intracellular)
   Genes: bbp518 or MetaCyc_BU573_MONOMER

7. Protein-N(pai)-phosphohistidine:sugar N(pai)-phosphotransferase, EC 2.7.1.69
   2 H(+) + alpha-D-glucose 6-phosphate(2-) + Protein histidine <-> D-glucopyranose + Protein N(pi)-phospho-L-histidine  (intracellular)
   Genes: bbp059 or bbp326

8. Protein-N(pai)-phosphohistidine:sugar N(pai)-phosphotransferase, EC 2.7.1.69
   2 H(+) + N-acetyl-beta-muramate 6-phosphate + Protein histidine <-> N-acetylmuramate + Protein N(pi)-phospho-L-histidine  (intracellular)
   Genes: bbp059

9. Phosphoenolpyruvate:UDP-N-acetyl-D-glucosamine 1-carboxyvinyl-transferase, EC 2.5.1.7
   UDP-N-acetyl-alpha-D-glucosamine(2-) + phosphoenolpyruvate <-> UDP-N-acetyl-3-O-(1-carboxylatovinyl)-alpha-D-glucosamine + phosphate  (intracellular)
   Genes: bbp349 or MetaCyc_BU386_MONOMER

10. UDP-N-acetylmuramate:NADP+ oxidoreductase, EC 1.1.1.158
   H(+) + NADH(2-) + UDP-N-acetyl-3-O-(1-carboxylatovinyl)-alpha-D-glucosamine <-> UDP-N-acetyl-alpha-D-muramate + NAD(+)  (intracellular)
   Genes: bbp046

11. UDP-N-acetylmuramate:NADP+ oxidoreductase, EC 1.1.1.158
   H(+) + UDP-N-acetyl-3-O-(1-carboxylatovinyl)-alpha-D-glucosamine + NADPH <-> NADP(+) + UDP-N-acetyl-alpha-D-muramate  (intracellular)
   Genes: bbp046 or MetaCyc_BU045_MONOMER

Subsystem: Amino sugar and nucleotide sugar metabolism